# Two-component system - Burkholderia pseudomallei BPC006
KEGG pathway bpq02020
Organism: Burkholderia pseudomallei BPC006 (Prokaryotes > Bacteria > Betaproteobacteria > Burkholderia)
Derived from the reference map by orthology, which does not show that the pathway is active here.
Class: Environmental Information Processing > Signal transduction

Two-component signal transduction systems enable bacteria to sense, respond, and adapt to changes in their environment or in their intracellular state. Each two-component system consists of a sensor protein-histidine kinase (HK) and a response regulator (RR). In the prototypical two-component pathway, the sensor HK phosphorylates its own conserved His residue in response to a signal(s) in the environment. Subsequently, the phosphoryl group of HK is transferred onto a specific Asp residue on the RR. The activated RR can then effect changes in cellular physiology, often by regulating gene expression. Two-component pathways thus often enable cells to sense and respond to stimuli by inducing changes in transcription.

[Interactions and regulation (reference wiring, genes placed by orthology)]
- Orthophosphate is linked to BPC006_I1568 [phoR] (relation type not given).
- BPC006_I1568 [phoR] activates BPC006_I1567 [phoB]/BPC006_II2158 [phoB] by phosphorylation.
- BPC006_I1567 [phoB]/BPC006_II2158 [phoB] induces expression of BPC006_I0390 [ALP]/BPC006_I0391 [ALP].
- Nitrate/Nitrite is linked to BPC006_I2728 [narX] (relation type not given).
- BPC006_I2728 [narX] activates BPC006_I2729 [narL]/BPC006_II3078 [narL] by phosphorylation.
- BPC006_I2729 [narL]/BPC006_II3078 [narL] induces expression of BPC006_II1547 [narG]/BPC006_I2724 [narG], BPC006_II1546 [narH]/BPC006_I2725 [narH], BPC006_II1545 [narJ]/BPC006_I2726 [narJ] and BPC006_II1544 [narI]/BPC006_I2727 [narI].
- Potassium cation is linked to BPC006_I1090 [envZ]/BPC006_I2442 [envZ] (relation type not given).
- BPC006_I1090 [envZ]/BPC006_I2442 [envZ] activates BPC006_I1089 [ompR]/BPC006_I2441 [ompR] by phosphorylation.
- D-Glucose is linked to BPC006_I2121 [rcsC]/BPC006_II0152 [rcsC] (relation type not given).
- Copper is linked to BPC006_II1445 [cusS]/BPC006_II2677 [cusS] (relation type not given).
- BPC006_II1445 [cusS]/BPC006_II2677 [cusS] activates BPC006_II1446 [cusR]/BPC006_II2676 [cusR] by phosphorylation.
- BPC006_II1446 [cusR]/BPC006_II2676 [cusR] induces expression of BPC006_I0314 [cusB] and BPC006_I0315 [cusA].
- Potassium cation activates BPC006_I1301 [kdpD].
- BPC006_I1301 [kdpD] activates BPC006_I1302 [kdpE] by phosphorylation.
- BPC006_I1302 [kdpE] induces expression of BPC006_I1297 [kdpA], BPC006_I1298 [kdpB] and BPC006_I1299 [kdpC].
- BPC006_I0041 [tctE]/BPC006_II0989 [tctE] activates BPC006_II0988 [tctD]/BPC006_I0042 [tctD] by phosphorylation.
- BPC006_I2540 [glnD] activates BPC006_I1080 [glnB].
- BPC006_I1080 [glnB] activates BPC006_I2732 [glnL].
- BPC006_I2732 [glnL] activates BPC006_I2731 [glnG] by phosphorylation.
- BPC006_I2731 [glnG] induces expression of BPC006_I2733 [glnA]/BPC006_I2754 [glnA]/BPC006_II0681 [glnA].
- Nitrogen is linked to BPC006_I2732 [glnL] and BPC006_I0154 [ntrY] (relation type not given).
- BPC006_I0154 [ntrY] activates BPC006_I0155 [ntrX] by phosphorylation.
- Succinate/(S)-Malate/L-Aspartate is linked to BPC006_I0463 [dctB]/BPC006_II0085 [dctB] (relation type not given).
- BPC006_I0463 [dctB]/BPC006_II0085 [dctB] activates BPC006_I0464 [dctD]/BPC006_II0086 [dctD] by phosphorylation.
- BPC006_I0464 [dctD]/BPC006_II0086 [dctD] induces expression of BPC006_I0462 [dctA]/BPC006_I3506 [dctA].
- BPC006_I0587 [rpoN]/BPC006_II2945 [rpoN] induces expression of BPC006_I0808 [pilA].
- The complex of BPC006_I3977 [cheA] + BPC006_II0369 [aer] group (BPC006_II0369 [aer], BPC006_I0748 [aer], BPC006_I1925 [tsr], BPC006_I0333 [tsr], BPC006_I3975 [tsr], BPC006_II1296 [tsr], BPC006_II0286 [tsr], BPC006_II1028 [mcp], BPC006_II0672 [mcp], BPC006_I0508 [mcp], BPC006_I1742 [mcp], BPC006_I4014 [mcp], BPC006_II1620 [mcp], BPC006_II2582 [mcp], BPC006_II2599 [mcp], BPC006_I2052 [mcp]) + BPC006_I2053 [cheW]/BPC006_I3976 [cheW] activates BPC006_I3970 [cheY]/BPC006_I3978 [cheY] and BPC006_I3972 [cheB] by phosphorylation.
- BPC006_I3972 [cheB] inhibits BPC006_II0369 [aer] group by demethylation.
- BPC006_I3974 [cheR] activates BPC006_II0369 [aer] group by methylation.
- The complex of BPC006_II2503 [wspA] + BPC006_II2502 [wspB]/BPC006_II2500 [wspD] + BPC006_II2499 [wspE] activates BPC006_II2498 [wspF] by phosphorylation.
- BPC006_II2498 [wspF] inhibits BPC006_II2503 [wspA] by demethylation.
- BPC006_II2501 [wspC] activates BPC006_II2503 [wspA] by methylation.
- BPC006_I0184 [regB] activates BPC006_I0185 [regA] by phosphorylation.
- BPC006_I0185 [regA] induces expression of BPC006_I1015 [CYC]/BPC006_I3938 [CYC], BPC006_I3761 [UQCRFS1], BPC006_I3760 [CYTB], BPC006_I3759 [CYC1], BPC006_I0552 [cydA]/BPC006_II1856 [cydA]/BPC006_II0317 [cydA], BPC006_I0551 [cydB]/BPC006_II1855 [cydB]/BPC006_II0316 [cydB] and BPC006_I2180 [cydX]/BPC006_I0550 [cydX].
- BPC006_I0260 [flgM] inhibits BPC006_I3961 [fliA].

[Genes]
- BPC006_I1568: phosphate regulon sensor protein PhoR [K07636; EC 2.7.13.3]
- BPC006_I1567: phosphate regulon transcriptional regulatory protein PhoB [K07657]
- BPC006_II2158: DNA-binding response regulator [K07657]
- BPC006_I0390: alkaline phosphatase family protein [K01077; EC 3.1.3.1]
- BPC006_I0391: alkaline phosphatase family protein [K01077; EC 3.1.3.1]
- BPC006_I1562: phosphate ABC transporter, periplasmic phosphate-binding protein PstS [K02040]
- BPC006_I1090: sensor histidine kinase [K07638; EC 2.7.13.3]
- BPC006_I2442: sensor histidine kinase RisS [K07638; EC 2.7.13.3]
- BPC006_I1089: DNA-binding response regulator [K07659]
- BPC006_I2441: osmolarity response regulator [K07659]
- BPC006_I1710: peptidase s1, chymotrypsin:pdz/dhr/glgf [K04771; EC 3.4.21.107]
- BPC006_I2883: Do family protease [K04771; EC 3.4.21.107]
- BPC006_I0844: serine protease [K04771; EC 3.4.21.107]
- BPC006_I1413: membrane fusion protein MdtA [K07799]
- BPC006_I1412: multidrug resistance protein MdtB [K07788]
- BPC006_I1411: multidrug resistance protein MdtC [K07789]
- BPC006_II1445: sensor histidine kinase IrlS [K07644; EC 2.7.13.3]
- BPC006_II2677: heavy metal sensor histidine kinase [K07644; EC 2.7.13.3]
- BPC006_II1446: transcriptional activator IrlR [K07665]
- BPC006_II2676: DNA-binding heavy metal response regulator [K07665]
- BPC006_I0314: RND family efflux transporter MFP subunit [K07798]
- BPC006_I0315: CzcA family heavy metal RND efflux protein [K07787]
- BPC006_I3291: FlhD family protein [K02403]
- BPC006_I3982: transcriptional activator FlhD [K02403]
- BPC006_I3981: transcriptional activator FlhC [K02402]
- BPC006_I3993: flagellin [K02406]
- BPC006_I3961: flagellar biosynthesis sigma factor [K02405]
- BPC006_I3980: flagellar motor protein MotA [K02556]
- BPC006_I1301: sensor histidine kinase KdpD [K07646; EC 2.7.13.3]
- BPC006_I1302: KDP operon transcriptional regulatory protein KdpE [K07667]
- BPC006_I1297: potassium-transporting ATPase subunit A [K01546]
- BPC006_I1298: potassium-transporting ATPase subunit B [K01547; EC 7.2.2.6]
- BPC006_I1299: potassium-transporting ATPase subunit C [K01548]
- BPC006_I0041: sensor histidine kinase [K07649; EC 2.7.13.3]
- BPC006_II0989: sensor histidine kinase [K07649; EC 2.7.13.3]
- BPC006_II0988: DNA-binding response regulator TctD [K07774]
- BPC006_I0042: DNA-binding response regulator [K07774]
- BPC006_I0503: cytochrome oxidase assembly protein [K02259; EC 1.17.99.9]
- BPC006_II0780: levansucrase [K00692; EC 2.4.1.10]
- BPC006_I0088: chromosomal replication initiation protein [K02313]
- BPC006_I1957: periplasmic multidrug efflux lipoprotein precursor [K18094]
- BPC006_I1958: multidrug efflux protein [K18095]
- BPC006_II1328: D-alanyl-D-alanine dipeptidase [K08641; EC 3.4.13.22]
- BPC006_II2310: putative lyase [K01644; EC 4.1.3.34]
- BPC006_II2870: HpcH/HpaI aldolase/citrate lyase family protein [K01644; EC 4.1.3.34]
- BPC006_I2728: nitrate/nitrite sensor protein NarX [K07673; EC 2.7.13.3]
- BPC006_I2729: nitrate/nitrite response regulator protein NarL [K07684]
- BPC006_II3078: LuxR family DNA-binding response regulator [K07684]
- BPC006_II1547: nitrate reductase, alpha subunit [K00370; EC 1.7.5.1, 1.7.99.-]
- BPC006_I2724: nitrate reductase, alpha subunit [K00370; EC 1.7.5.1, 1.7.99.-]
- BPC006_II1546: nitrate reductase, beta subunit [K00371; EC 1.7.5.1, 1.7.99.-]
- BPC006_I2725: nitrate reductase, beta subunit [K00371; EC 1.7.5.1, 1.7.99.-]
- BPC006_II1544: respiratory nitrate reductase, gamma subunit [K00374; EC 1.7.5.1, 1.7.99.-]
- BPC006_I2727: respiratory nitrate reductase, gamma subunit [K00374; EC 1.7.5.1, 1.7.99.-]
- BPC006_II1545: nitrate reductase molybdenum cofactor assembly chaperone [K00373]
- BPC006_I2726: nitrate reductase molybdenum cofactor assembly chaperone [K00373]
- BPC006_II1826: response regulator/sensory box histidine kinase [K07675; EC 2.7.13.3]
- BPC006_I2121: sensor histidine kinase/response regulator [K07677; EC 2.7.13.3]
- BPC006_II0152: response regulator/sensor histidine kinase [K07677; EC 2.7.13.3]
- BPC006_I2122: LuxR family DNA-binding response regulator [K07687]
- BPC006_II0155: LuxR family DNA-binding response regulator [K07687]
- BPC006_II0162: capsular synthesis regulator component B [K07687]
- BPC006_I1685: capsular synthesis regulator component B [K07687]
- BPC006_I0228: LuxR family DNA-binding response regulator [K07689]
- BPC006_II1553: response regulator [K07689]
- BPC006_I2814: fatty acid desaturase family protein [K10255; EC 1.14.19.23, 1.14.19.45]
- BPC006_I1682: putative type 1 pili protein CsuE [K27078]
- BPC006_I1679: type I pilus protein [K27078]
- BPC006_I1061: pilus biogenesis protein [K27078]
- BPC006_I1062: putative lipoprotein [K27078]
- BPC006_I1677: type I pilus protein [K27078]
- BPC006_I1678: type I pilus protein [K27078]
- BPC006_I1060: putative pilus assembly chaperone [K07346]
- BPC006_I1965: fimbrial chaperone yfcS precursor [K07346]
- BPC006_I1680: fimbrial chaperone protein [K07346]
- BPC006_I2134: fimbrial assembly chaperone protein [K07346]
- BPC006_II0159: putative periplasmic chaperone protein [K07346]
- BPC006_I1059: fimbrial usher protein [K07347]
- BPC006_I2133: fimbrial usher protein [K07347]
- BPC006_I1964: fimbrial usher protein [K07347]
- BPC006_II0125: fimbrial usher protein [K07347]
- BPC006_I1681: fimbrial usher protein [K07347]
- BPC006_II0158: fimbrial usher family protein [K07347]
- BPC006_I1835: pilin family protein [K02651]
- BPC006_I1936: Flp/Fap pilin [K02651]
- BPC006_II2906: putative pilus subunit protein [K02651]
- BPC006_II2907: hypothetical protein [K02651]
- BPC006_I1838: putative pilus assembly protein CpaB [K02279]
- BPC006_I1938: putative pilus assembly protein CpaB [K02279]
- BPC006_II2910: putative pilus assembly protein CpaB [K02279]
- BPC006_I1839: type II/III secretion system protein [K02280]
- BPC006_I1939: type II/III secretion system protein [K02280]
- BPC006_II2911: type II/III secretion system protein [K02280]
- BPC006_I1840: hypothetical protein [K02282]
- BPC006_I1941: putative CpaE protein [K02282]
- BPC006_II2916: response regulator [K02282]
- BPC006_I1841: type II/IV secretion system protein [K02283; EC 7.4.2.8]
- BPC006_I1942: type IV pilus assembly protein [K02283; EC 7.4.2.8]
- BPC006_II2917: type II/IV secretion system protein [K02283; EC 7.4.2.8]
- BPC006_I1943: type II secretion system protein [K12510]
- BPC006_I1842: type II secretion system protein [K12510]
- BPC006_II2918: type II secretion system protein [K12510]
- BPC006_I1843: type II secretion system protein [K12511]
- BPC006_I1944: type II secretion system protein [K12511]
- BPC006_II2919: type II secretion system protein [K12511]
- BPC006_I1844: TPR domain-containing protein [K27079]
- BPC006_I1846: hypothetical protein [K27080]
- BPC006_II2368: hypothetical protein [K27080]
- BPC006_I2540: PII uridylyl-transferase [K00990; EC 2.7.7.59]
- BPC006_I1080: nitrogen regulatory protein P-II [K04751]
- BPC006_I2732: nitrogen regulation protein NR(II) [K07708; EC 2.7.13.3]
- BPC006_I2731: nitrogen regulation protein NR(I) [K07712]
- BPC006_I2733: glutamine synthetase, type I [K01915; EC 6.3.1.2]
- BPC006_I2754: glutamine synthetase catalytic domain protein [K01915; EC 6.3.1.2]
- BPC006_II0681: glutamine synthetase catalytic domain protein [K01915; EC 6.3.1.2]
- BPC006_I0154: sensor histidine kinase [K13598; EC 2.7.13.3]
- BPC006_I0155: Fis family DNA-binding response regulator [K13599]
- BPC006_I0071: acetyl-CoA acetyltransferase [K00626; EC 2.3.1.9]
- BPC006_I2241: beta-ketothiolase [K00626; EC 2.3.1.9]
- BPC006_I2247: acetyl-CoA acetyltransferase [K00626; EC 2.3.1.9]
- BPC006_I0403: acetyl-CoA acetyltransferase [K00626; EC 2.3.1.9]
- BPC006_I2374: acetyl-CoA acetyltransferase [K00626; EC 2.3.1.9]
- BPC006_I0463: C4-dicarboxylate transport sensor histidine kinase DctB [K10125; EC 2.7.13.3]
- BPC006_II0085: C4-dicarboxylate transport sensor kinase [K10125; EC 2.7.13.3]
- BPC006_I0464: C4-dicarboxylate transport transcriptional response regulator DctD [K10126]
- BPC006_II0086: C4-dicarboxylate transport transcriptional regulatory protein [K10126]
- BPC006_I0462: C4-dicarboxylate transporter DctA [K11103]
- BPC006_I3506: C4-dicarboxylate transporter DctA [K11103]
- BPC006_I0587: RNA polymerase factor sigma-54 [K03092]
- BPC006_II2945: RNA polymerase factor sigma-54 [K03092]
- BPC006_I0808: putative type IV pilin protein PilA [K02650]
- BPC006_I3974: chemotaxis protein methyltransferase CheR [K00575; EC 2.1.1.80]
- BPC006_II1028: methyl-accepting chemotaxis protein [K03406]
- BPC006_II0672: methyl-accepting chemotaxis protein [K03406]
- BPC006_I0508: methyl-accepting chemotaxis protein [K03406]
- BPC006_I1742: methyl-accepting chemotaxis protein [K03406]
- BPC006_I4014: methyl-accepting chemotaxis protein [K03406]
- BPC006_II1620: methyl-accepting chemotaxis protein [K03406]
- BPC006_II2582: methyl-accepting chemotaxis protein [K03406]
- BPC006_II2599: methyl-accepting chemotaxis protein [K03406]
- BPC006_I2052: methyl-accepting chemotaxis protein [K03406]
- BPC006_I1925: methyl-accepting chemotaxis protein [K05874]
- BPC006_I0333: methyl-accepting chemotaxis protein [K05874]
- BPC006_I3975: methyl-accepting chemotaxis protein [K05874]
- BPC006_II1296: methyl-accepting chemotaxis protein [K05874]
- BPC006_II0286: methyl-accepting chemotaxis protein [K05874]
- BPC006_II0369: aerotaxis sensor receptor [K03776]
- BPC006_I0748: aerotaxis sensor receptor [K03776]
- BPC006_I2053: chemotaxis protein CheW [K03408]
- BPC006_I3976: chemotaxis protein CheW [K03408]
- BPC006_I3977: chemotaxis protein CheA [K03407; EC 2.7.13.3]
- BPC006_I3970: chemotaxis protein CheY [K03413]
- BPC006_I3978: chemotaxis protein CheY [K03413]
- BPC006_I3972: chemotaxis-specific methylesterase [K03412; EC 3.1.1.61, 3.5.1.44]
- BPC006_II2501: CheR methyltransferase family protein [K13486]
- BPC006_II2503: methyl-accepting chemotaxis protein [K13487]
- BPC006_II2502: CheW domain-containing protein [K13488]
- BPC006_II2500: CheW domain-containing protein [K13489]
- BPC006_II2499: chemotaxis histidine kinase/response regulator [K13490]
- BPC006_II2498: chemotaxis-specific methylesterase [K13491; EC 3.1.1.61]
- BPC006_I3478: glutamate/aspartate ABC transporter, ATP-binding protein [K10004; EC 7.4.2.1]
- BPC006_I3479: glutamate/aspartate ABC transporter, permease protein GltK [K10002]
- BPC006_I3480: glutamate/aspartate ABC transporter, permease protein GltJ [K10003]
- BPC006_I3481: glutamate/aspartate ABC transporter, periplasmic glutamate/aspartate-binding protein [K10001]
- BPC006_I0926: cyclic nucleotide-binding protein [K10914]
- BPC006_II0889: glutaminase [K01425; EC 3.5.1.2]
- BPC006_I0184: sensor histidine kinase [K15011; EC 2.7.13.3]
- BPC006_I0185: Fis family DNA-binding response regulator [K15012]
- BPC006_I3761: ubiquinol-cytochrome c reductase, iron-sulfur subunit [K00411; EC 7.1.1.8]
- BPC006_I3760: ubiquinol-cytochrome c reductase, cytochrome b [K00412]
- BPC006_I3759: ubiquinol-cytochrome c reductase, cytochrome c1 [K00413]
- BPC006_I1015: cytochrome c family protein [K08738]
- BPC006_I3938: cytochrome c family protein [K08738]
- BPC006_I0552: cytochrome d ubiquinol oxidase, subunit I [K00425; EC 7.1.1.7]
- BPC006_II1856: cytochrome oxidase, subunit I [K00425; EC 7.1.1.7]
- BPC006_II0317: cyanide-insensitive terminal oxidase CioA [K00425; EC 7.1.1.7]
- BPC006_I0551: cytochrome d ubiquinol oxidase, subunit II [K00426; EC 7.1.1.7]
- BPC006_II1855: cytochrome oxidase, subunit II [K00426; EC 7.1.1.7]
- BPC006_II0316: cyanide-insensitive terminal oxidase CioB [K00426; EC 7.1.1.7]
- BPC006_I2180: cyd operon protein YbgT [K00424; EC 7.1.1.7]
- BPC006_I0550: cyd operon protein YbgT [K00424; EC 7.1.1.7]
- BPC006_I3700: TolC family type I secretion outer membrane protein [K12340]
- BPC006_II1724: putative outer membrane protein TolC [K12340]
- BPC006_II2445: capsular polysaccharide biosynthesis/export protein [K01991]
- BPC006_I0648: capsular polysaccharide biosynthesis/export protein [K01991]
- BPC006_I3305: polysaccharide biosynthesis/export protein [K01991]
- BPC006_I3337: capsular polysaccharide biosynthesis/export periplasmic protein [K01991]
- BPC006_II2446: low molecular weight phosphotyrosine protein phosphatase [K25307; EC 3.1.3.48]
- BPC006_I3304: low molecular weight phosphotyrosine protein phosphatase [K25307; EC 3.1.3.48]
- BPC006_I2699: low molecular weight protein-tyrosine-phosphatase [K25307; EC 3.1.3.48]
- BPC006_II2444: chain length determinant protein [K16692; EC 2.7.10.3]
- BPC006_I3303: exopolysaccharide transport family protein [K16692; EC 2.7.10.3]
- BPC006_II2652: chain length determinant family protein [K16692; EC 2.7.10.3]
- BPC006_II2712: UDP-N-acetylglucosamine 2-epimerase [K01791; EC 5.1.3.14]
- BPC006_II1237: autoinducer synthase BpsI [K13061; EC 2.3.1.184]
- BPC006_II1574: autoinducer synthetase [K13061; EC 2.3.1.184]
- BPC006_II1239: autoinducer-binding transcriptional regulator BpsR [K19666]
- BPC006_II1429: sigma-70 family RNA polymerase sigma factor [K23514]
- BPC006_II1430: sigma factor regulatory protein FecR/PupR family [K07165]
- BPC006_I0260: flagellar biosynthesis regulator protein FlgM [K02398]

[Compounds on the reference map, across all species]
Oxygen; Orthophosphate; L-Glutamate; D-Glucose; Manganese; Oxaloacetate; Zinc cation; Succinate; L-Aspartate; L-Glutamine; Copper; Nitrite; D-Glucose 6-phosphate; Fumarate; (S)-Malate; Citrate; Acetoacetate; CO; Potassium cation; Nitrate; Hydrogen; Nickel; Magnesium cation; Ubiquinone; Nitric oxide; L-Noradrenaline; Nitrogen; L-Adrenaline; Menaquinone; L-Fucose; Trimethylamine N-oxide; Bacitracin; Tetrathionate; (3R)-3-Hydroxydodecanoyl-[acyl-carrier protein]; 2-Demethylmenaquinone; Fe-enterobactin; Vancomycin; Lead; Polymyxin B; N-(3-(S)-Hydroxybutyryl)homoserine lactone; 3-Hydroxy-palmitic acid methyl ester; Ramoplanin A2; Colistin sulfate; Fe3+; AI-2; 3',5'-Cyclic diGMP; CAI-1; 12-Methyltetradecanoic acid; cis-11-Methyl-2-dodecenoic acid; AIP-1; CSP; AIP-2; AIP-3; AIP-4; AgrD1 peptide

[Related pathways]
- Oxidative phosphorylation; Peptidoglycan biosynthesis; Nitrogen metabolism; Bacterial chemotaxis; Flagellar assembly; Bacterial secretion system
